Reactions with no subsystem in an organism or community that the file does not name (part 4 of 4)
Subsystem of SR_BR (itsamit/BovineGut), a genome-scale metabolic model of an organism or community that the file does not name. It holds 655 reactions and 398 genes.

- Brachiose + H2O => 2 D-Glucose in the c0br. Isomaltose 6-alpha-D-glucanohydrolase (EC 3.2.1.10), encoded by fig|6666666.1104739.peg.1279.
- => RNA transcription in the c0br. RNA transcription, encoded by unknown gene and (fig|6666666.1104739.peg.482) and (fig|6666666.1104739.peg.1133) and unknown gene and (fig|6666666.1104739.peg.919) and unknown genes and (fig|6666666.1104739.peg.1571) and (fig|6666666.1104739.peg.1353) and unknown gene and (fig|6666666.1104739.peg.1352) and unknown gene and (fig|6666666.1104739.peg.925).
- 1,2-dioctadecanoyl-sn-glycerol 3-phosphate + CTP <=> CDP-1,2-dioctadecanoylglycerol + PPi + H+ in the c0br. CDP-diacylglycerol synthetase (n-C18:0) (EC 2.7.7.41), encoded by fig|6666666.1104739.peg.266.
- 1-tetradec-7-enoyl-sn-glycerol 3-phosphate + H2O => tetradecenoate + 2 H+ + Glycerol-3-phosphate in the c0br. Lysophospholipase L1 (2-acylglycerophosphotidate, n-C14:1) (periplasm) (EC 3.1.1.5), encoded by fig|6666666.1104739.peg.1177.
- 1,2-didodecanoyl-sn-glycerol 3-phosphate + CTP <=> CDP-1,2-didodecanoylglycerol + PPi + H+ in the c0br. CDP-diacylglycerol synthetase (n-C12:0) (EC 2.7.7.41), encoded by fig|6666666.1104739.peg.266.
- Acetyl-CoA + Maltose => Acetyl-maltose + CoA in the c0br. Acetyl-CoA:maltose O-acetyltransferase (EC 2.3.1.79), encoded by fig|6666666.1104739.peg.518.
- Ala-Leu + H2O => L-Leucine + L-Alanine in the c0br. aminopeptidase (EC 3.4.13.18), encoded by fig|6666666.1104739.peg.683 or fig|6666666.1104739.peg.1383.
- Prenol-45n teichoic acid-glucose substituted + Peptidoglycan polymer (n-1 subunits) <=> glycerol teichoic acid (n=45), linked, glucose substituted + H+ + Undecaprenylphosphate in the c0br. Teichoic acid (glucose substituted) export (EC 3.6.3.40), encoded by (fig|6666666.1104739.peg.515) and unknown gene.
- Prenol-45n teichoic acid + Peptidoglycan polymer (n-1 subunits) <=> glycerol teichoic acid (n=45), linked, unsubstituted + H+ + Undecaprenylphosphate in the c0br. Teichoic acid (unsubstituted) export (EC 3.6.3.40), encoded by (fig|6666666.1104739.peg.515) and unknown gene.
- Prenol-45n teichoic acid-alanine substituted + Peptidoglycan polymer (n-1 subunits) <=> glycerol teichoic acid (n=45), linked, D-ala substituted + H+ + Undecaprenylphosphate in the c0br. Teichoic acid (D-alanine substituted) export (EC 3.6.3.40), encoded by unknown gene and (fig|6666666.1104739.peg.515).
- Secondary alcohol + NAD <=> Ketone + NADH + H+ in the c0br. Secondary_alcohol:NAD+ oxidoreductase (EC 1.1.1.1), encoded by fig|6666666.1104739.peg.953.
- fa12 + ATP + CoA => fa12coa + PPi + AMP in the c0br. FACOAL170(anteiso) (EC 6.2.1.3), encoded by fig|6666666.1104739.peg.88 or fig|6666666.1104739.peg.260 or fig|6666666.1104739.peg.1430 or fig|6666666.1104739.peg.196 or fig|6666666.1104739.peg.255.
- => Protein biosynthesis in the c0br. Protein biosynthesis, encoded by (fig|6666666.1104739.peg.940) and (fig|6666666.1104739.peg.787) and (fig|6666666.1104739.peg.960) and (fig|6666666.1104739.peg.807) and (fig|6666666.1104739.peg.1734) and (fig|6666666.1104739.peg.936) and (fig|6666666.1104739.peg.949) and unknown gene and (fig|6666666.1104739.peg.222) and (fig|6666666.1104739.peg.933) and (fig|6666666.1104739.peg.950) and (fig|6666666.1104739.peg.547) and (fig|6666666.1104739.peg.1466) and (fig|6666666.1104739.peg.948) and (fig|6666666.1104739.peg.961) and (fig|6666666.1104739.peg.941) and (fig|6666666.1104739.peg.928) and unknown gene and (fig|6666666.1104739.peg.927) and (fig|6666666.1104739.peg.1699) and (fig|6666666.1104739.peg.1467) and (fig|6666666.1104739.peg.947) and (fig|6666666.1104739.peg.308) and (fig|6666666.1104739.peg.262) and (fig|6666666.1104739.peg.1581) and (fig|6666666.1104739.peg.1492) and (fig|6666666.1104739.peg.890) and (fig|6666666.1104739.peg.972) and (fig|6666666.1104739.peg.307) and (fig|6666666.1104739.peg.939) and (fig|6666666.1104739.peg.945) and (fig|6666666.1104739.peg.1010 or fig|6666666.1104739.peg.1920) and (fig|6666666.1104739.peg.167) and (fig|6666666.1104739.peg.1569) and (fig|6666666.1104739.peg.1716) and (fig|6666666.1104739.peg.1698) and (fig|6666666.1104739.peg.665) and unknown gene and (fig|6666666.1104739.peg.943) and (fig|6666666.1104739.peg.938) and (fig|6666666.1104739.peg.1690) and (fig|6666666.1104739.peg.841) and (fig|6666666.1104739.peg.1706) and (fig|6666666.1104739.peg.932) and unknown gene and (fig|6666666.1104739.peg.983) and (fig|6666666.1104739.peg.935) and unknown gene and (fig|6666666.1104739.peg.546) and (fig|6666666.1104739.peg.934) and unknown gene and (fig|6666666.1104739.peg.360) and (fig|6666666.1104739.peg.788) and (fig|6666666.1104739.peg.1491) and (fig|6666666.1104739.peg.1423) and unknown gene and (fig|6666666.1104739.peg.951) and (fig|6666666.1104739.peg.171) and (fig|6666666.1104739.peg.924) and (fig|6666666.1104739.peg.1493) and (fig|6666666.1104739.peg.952) and (fig|6666666.1104739.peg.1587) and (fig|6666666.1104739.peg.1578) and (fig|6666666.1104739.peg.901) and (fig|6666666.1104739.peg.946) and (fig|6666666.1104739.peg.1134) and (fig|6666666.1104739.peg.321) and (fig|6666666.1104739.peg.1155) and (fig|6666666.1104739.peg.281) and (fig|6666666.1104739.peg.1464) and (fig|6666666.1104739.peg.926) and (fig|6666666.1104739.peg.1265) and (fig|6666666.1104739.peg.942) and (fig|6666666.1104739.peg.1501) and (fig|6666666.1104739.peg.840) and (fig|6666666.1104739.peg.944) and (fig|6666666.1104739.peg.937).
- 14-methyl-3-oxo-pentadecanoyl-ACP + NADPH + H+ <=> 14-methyl-3-hydroxy-pentadecanoyl-ACP + NADP in the c0br. 14-methyl-3-oxo-pentadecanoyl-ACP:NADP+ oxidoreductase (EC 1.1.1.0), encoded by fig|6666666.1104739.peg.1248.
- ATP + Anthranilate <=> N-Adenylylanthranilate + PPi + H+ in the c0br. ATP:anthranilate N-adenylyltransferase (EC 2.7.7.55), encoded by fig|6666666.1104739.peg.1070.
- 1,2-dihexadec-9-enoyl-sn-glycerol 3-phosphate + CTP <=> CDP-1,2-dihexadec-9-enoylglycerol + PPi + H+ in the c0br. CDP-diacylglycerol synthetase (n-C16:1) (EC 2.7.7.41), encoded by fig|6666666.1104739.peg.266.
- 1,2-dianteisopentadecanoyl-sn-glycerol 3-phosphate + CTP <=> PPi + H+ + CDP-1,2-dianteisopentadecanoylglycerol in the c0br. anteisopentadecanoyl-phosphatidate cytidylyltransferase (EC 2.7.7.41), encoded by fig|6666666.1104739.peg.266.
- 2-Acyl-sn-glycero-3-phosphoglycerol tetradec-7-enoyl + H2O => H+ + Glycerophosphoglycerol + tetradecenoate in the c0br. Lysophospholipase L2 (2-acylglycerophosphoglycerol, n-C14:1) (EC 3.1.1.5), encoded by fig|6666666.1104739.peg.1177.
- Dextrin + 5 H2O => 6 D-Glucose in the c0br. Maltodextrin glucosidase (dextrin), encoded by fig|6666666.1104739.peg.1279.
- UDP-glucosamine <=> UDP-galactosamine in the c0br. UDPglucosamine 4-epimerase (EC 5.1.3.16), encoded by fig|6666666.1104739.peg.874.
- 5-Hydroxyisourate + H2O => CO2 + H+ + (R)-Allantoin in the c0br. rxn04132, encoded by unknown gene.
- 2-Acyl-sn-glycero-3-phosphoethanolamine tetradec-7-enoyl + H2O => H+ + Glycerophosphoethanolamine + tetradecenoate in the c0br. Lysophospholipase L2 (2-acylglycerophosphoethanolamine, n-C14:1) (EC 3.1.1.5), encoded by fig|6666666.1104739.peg.1177.
- Protein histidine + ATP <=> Protein N-pros-phosphohistidine + ADP + H+ in the c0br. ATP:protein-L-histidine N(pi)-phosphotransferase (EC 2.7.13.1), encoded by fig|6666666.1104739.peg.159.
- Selenohomocysteine + L-Serine <=> Selenocystathionine + H2O in the c0br. L-Serine hydro-lyase (adding homocysteine) (EC 4.2.1.22), encoded by fig|6666666.1104739.peg.718.
- fa1 + ATP + CoA => fa1coa + PPi + AMP in the c0br. FACOAL140(ISO) (EC 6.2.1.3), encoded by fig|6666666.1104739.peg.196 or fig|6666666.1104739.peg.255 or fig|6666666.1104739.peg.1430 or fig|6666666.1104739.peg.260 or fig|6666666.1104739.peg.88.
- 1,2-dioctadec-11-enoyl-sn-glycerol 3-phosphate + CTP <=> PPi + H+ + CDP-1,2-dioctadec-11-enoylglycerol in the c0br. CDP-diacylglycerol synthetase (n-C18:1) (EC 2.7.7.41), encoded by fig|6666666.1104739.peg.266.
- 1,2-dihexadecanoyl-sn-glycerol 3-phosphate + CTP <=> PPi + H+ + CDP-1,2-dihexadecanoylglycerol in the c0br. CDP-diacylglycerol synthetase (n-C16:0) (EC 2.7.7.41), encoded by fig|6666666.1104739.peg.266.
- Protein serine <=> [Protein]-D-serine in the c0br. [Protein]-L-serine epimerase (EC 5.1.1.16), encoded by fig|6666666.1104739.peg.1628.
- fa11 + ATP + CoA => fa11coa + PPi + AMP in the c0br. FACOAL170(ISO) (EC 6.2.1.3), encoded by fig|6666666.1104739.peg.1430 or fig|6666666.1104739.peg.260 or fig|6666666.1104739.peg.88 or fig|6666666.1104739.peg.196 or fig|6666666.1104739.peg.255.
- DPG + ATP <=> cDPG + ADP + Phosphate + H+ in the c0br. cyclic 2,3-diphosphoglycerate synthase (EC 4.6.1.-), encoded by fig|6666666.1104739.peg.137.
- H2O + H+ + L-2-Lysophosphatidylethanolamine => Glycerophosphoethanolamine + ocdca in the c0br. Lysophospholipase L1 (2-acylglycerophosphoethanolamine, n-C18:0) (periplasm) (EC 3.1.1.5), encoded by fig|6666666.1104739.peg.1177.
- S-Methyl-3-phospho-1-thio-D-glycerate + H2O <=> S-Methyl-1-thio-D-glycerate + Phosphate + H+ in the c0br. S-Methyl-3-phospho-1-thio-D-glycerate phosphohydrolase (EC 3.1.3.14), encoded by fig|6666666.1104739.peg.406.
- 3-Lysolecithin <=> 2-Lysolecithin in the c0br. Lysolecithin 2,3-acylmutase (EC 5.4.1.1), encoded by fig|6666666.1104739.peg.1384.
- fa3 + ATP + CoA => fa3coa + PPi + AMP in the c0br. FACOAL150(ISO) (EC 6.2.1.3), encoded by fig|6666666.1104739.peg.1430 or fig|6666666.1104739.peg.88 or fig|6666666.1104739.peg.260 or fig|6666666.1104739.peg.196 or fig|6666666.1104739.peg.255.
- 1,2-diisopentadecanoyl-sn-glycerol 3-phosphate + CTP <=> PPi + H+ + CDP-1,2-diisopentadecanoylglycerol in the c0br. isopentadecanoyl-phosphatidate cytidylyltransferase (EC 2.7.7.41), encoded by fig|6666666.1104739.peg.266.
- Dihydrolipoamide + NAD <=> Lipoamide + NADH + H+ in the c0br. Dihydrolipoamide:NAD+ oxidoreductase (EC 1.8.1.4), encoded by fig|6666666.1104739.peg.1524.
- 2-tetradec-7-enoyl-sn-glycerol 3-phosphate + H2O => 2 H+ + Glycerol-3-phosphate + tetradecenoate in the c0br. Lysophospholipase L2 (2-acylglycerophosphotidate, n-C14:1) (EC 3.1.1.5), encoded by fig|6666666.1104739.peg.1177.
- 6-methyl-3-oxo-heptanoyl-ACP + NADPH + H+ <=> 6-methyl-3-hydroxy-heptanoyl-ACP + NADP in the c0br. 6-methyl-3-oxo-heptanoyl-ACP:NADP+ oxidoreductase (EC 1.1.1.0), encoded by fig|6666666.1104739.peg.1248.
- ATP + NH3 + Undecaprenyl-diphospho-N-acetylmuramoyl--N-acetylglucosamine-L-ala-D-glu-meso-2-6-diaminopimeloyl-D-ala-D-ala => Undecaprenyl-diphospho-N-acetylmuramoyl-(N-acetylglucosamine)-L-alanyl-D-glutaminyl-meso-2,6-diaminopimeloyl-D-alanyl-D-alanine + ADP + Phosphate + H+ in the c0br. Undecaprenyl-diphospho-N-acetylmuramoyl-(N-acetylglucosamine)- (EC 6.3.1.2), encoded by fig|6666666.1104739.peg.1521 or fig|6666666.1104739.peg.606.
- Glycogen + Phosphate <=> glycogen(n-1) + Glucose-1-phosphate in the c0br. 1 4 alpha glucan branching enzyme, encoded by fig|6666666.1104739.peg.1158.
- Undecaprenyl-diphospho-N-acetylmuramoyl--N-acetylglucosamine-L-ala-D-glu-meso-2-6-diaminopimeloyl-D-ala-D-ala + Peptidoglycan polymer (n-1 subunits) <=> Bactoprenyl diphosphate + Peptidoglycan polymer (n subunits) in the c0br. Peptidoglycan subunit synthesis, encoded by fig|6666666.1104739.peg.1032 or fig|6666666.1104739.peg.1833.
- Triphosphate + AMP <=> ADP + PPi in the c0br. adenylate kinase (Inorganic triphosphate), encoded by fig|6666666.1104739.peg.930.
- H2O + 5-Hydroxyisourate => CO2 + H+ + Allantoin in the c0br. rxn04133, encoded by unknown gene.
- Allantoin + H2O <=> Allantoate in the c0br. Allantoin amidohydrolase (EC 3.5.2.5), encoded by fig|6666666.1104739.peg.1375.
- H2O2 + trdrd => 2 H2O + trdox in the c0br. hydrogen peroxide reductase (thioredoxin) (EC 1.11.1.-), encoded by fig|6666666.1104739.peg.1841.
- 1,2-ditetradecanoyl-sn-glycerol 3-phosphate + CTP <=> PPi + H+ + CDP-1,2-ditetradecanoylglycerol in the c0br. CDP-diacylglycerol synthetase (n-C14:0) (EC 2.7.7.41), encoded by fig|6666666.1104739.peg.266.
- 12-methyl-3-oxo-tridecanoyl-ACP + NADPH + H+ <=> 12-methyl-3-hydroxy-tridecanoyl-ACP + NADP in the c0br. 12-methyl-3-oxo-tridecanoyl-ACP:NADP+ oxidoreductase (EC 1.1.1.0), encoded by fig|6666666.1104739.peg.1248.
- 2-Dehydropantoate <=> Formaldehyde + 3-Methyl-2-oxobutanoate in the c0br. 2 dehydropantoate formaldehyde lyase 3 methyl 2 oxobutanoate forming (EC 2.1.2.11, 4.1.2.12), encoded by fig|6666666.1104739.peg.292.
- Formaldehyde + Mycothiol + NAD <=> S-Formylmycothiol + NADH + H+ in the c0br. formaldehyde:NAD+ oxidoreductase (mycothiol-formylating) (EC 1.2.1.-, 1.2.1.66), encoded by fig|6666666.1104739.peg.1038.
- Adenosine 3-5-bisphosphate + H2O => AMP + Phosphate in the c0br. Adenosine 3 5 bisphosphate 3 phosphohydrolase (EC 3.1.3.7), encoded by unknown gene.
- Squalene 2,3-oxide + NAD + H2O <=> Supraene + O2 + H+ + NADH in the c0br. Squalene epoxidase, endoplasmic reticular (NAD), encoded by unknown gene.
- heptosyl-heptosyl-kdo2-lipidA + ATP => phospho-heptosyl-heptosyl-kdo2-lipidA + ADP + 4 H+ in the c0br. LPS heptose kinase I (LPS core synthesis), encoded by unknown gene.
- phospho-heptosyl-heptosyl-kdo2-lipidA + ADP-L-glycero-D-manno-heptose => heptosyl-phospho-heptosyl-heptosyl-kdo2-lipidA + ADP in the c0br. heptosyltransferase III (LPS core synthesis), encoded by unknown gene.
- heptosyl-phospho-heptosyl-heptosyl-kdo2-lipidA + ATP => ADP + H+ + phospho-heptosyl-phospho-heptosyl-heptosyl-kdo2-lipidA in the c0br. LPS heptose kinase II (LPS core synthesis), encoded by unknown gene.
- phospho-heptosyl-phospho-heptosyl-heptosyl-kdo2-lipidA + CMP-KDO => kdo-phospho-heptosyl-phospho-heptosyl-heptosyl-kdo2-lipidA + H+ + CMP in the c0br. 3-deoxy-D-manno-octulosonic acid transferase III (LPS core biosynthesis), encoded by unknown gene.
- kdo-phospho-heptosyl-phospho-heptosyl-heptosyl-kdo2-lipidA + 4 H+ + dTDP-rhamnose => dTDP + inner core oligosaccharide lipid A in the c0br. rhamnosyltransferase I (LPS core biosynthesis), encoded by unknown gene.
- inner core oligosaccharide lipid A + UDP-glucose => glucosyl-inner core oligosaccharide lipid A + 4 H+ + UDP in the c0br. glucosyltransferase I (LPS core synthesis), encoded by unknown gene.
- glucosyl-inner core oligosaccharide lipid A + UDP-glucose => galactosyl-glucosyl-inner core oligosaccharide lipid A + UDP in the c0br. galactosyltransferase I (LPS core synthesis), encoded by unknown gene.
- UDP-glucose + galactosyl-glucosyl-inner core oligosaccharide lipid A => glucosyl-galactosyl-glucosyl-inner core oligosaccharide lipid A + UDP in the c0br. glucosyltransferase II (LPS core synthesis), encoded by unknown gene.
- glucosyl-galactosyl-glucosyl-inner core oligosaccharide lipid A + UDP-glucose => glucosyl-glucosyl-galactosyl-glucosyl-inner core oligosaccharide lipid A + UDP in the c0br. glucosyltransferase III (LPS core synthesis), encoded by unknown gene.
- glucosyl-glucosyl-galactosyl-glucosyl-inner core oligosaccharide lipid A + ADP-L-glycero-D-manno-heptose => core oligosaccharide lipid A + ADP in the c0br. heptosyltransferase IV (LPS core synthesis), encoded by unknown gene.
- 2 2-Octaprenylphenol + O2 => 2 2-Octaprenyl-6-hydroxyphenol in the c0br. 2-octaprenylphenol hydroxylase, encoded by unknown gene.
- O2 + 2-Octaprenyl-6-methoxyphenol => 2-Octaprenyl-6-methoxy-1,4-benzoquinone + H2O in the c0br. 2-octaprenyl-6-methoxyphenol hydroxylase, encoded by unknown gene.
- ADP + UDP => AMP + H+ + UTP in the c0br. Uridine triphosphate:AMP phosphotransferase (EC 2.7.4.10), encoded by unknown gene.
- Cellulose + H2O => Cellodextrin in the extracellular space. cellulosebreakdown1, encoded by celZ.
- S-Adenosyl-L-methionine + S + Dethiobiotin => L-Methionine + BIOT + 5'-Deoxyadenosine + H+ in the c0sr. Biotin synthase (EC 2.8.1.6), encoded by fig|6666666.1104745.peg.2465.
- (CH3)3NO + Menaquinol 8 + H+ <=> (CH3)3N + Menaquinone 8 + H2O in the c0sr. Trimethylamine N-oxide reductase (menaquinol 8), encoded by unknown gene and (fig|6666666.1104745.peg.2709) and (fig|6666666.1104745.peg.2714).
- H+ + (CH3)3NO + 2-Demethylmenaquinol 8 <=> H2O + (CH3)3N + 2-Demethylmenaquinone 8 in the c0sr. Trimethylamine N-oxide reductase (demethylmenaquinol 8), encoded by (fig|6666666.1104745.peg.2714) and (fig|6666666.1104745.peg.2709) and unknown gene.
- 2-Demethylmenaquinone 8 + NADH + H+ => 2-Demethylmenaquinol 8 + NAD in the c0sr. quinone reductase (EC 1.6.5.2, 1.6.5.3), encoded by fig|6666666.1104745.peg.1421.
- Fumarate + 2-Demethylmenaquinol 8 <=> Succinate + 2-Demethylmenaquinone 8 in the c0sr. fumarate reductase (EC 1.3.99.1), encoded by fig|6666666.1104745.peg.1199 or fig|6666666.1104745.peg.1577 or (unknown gene and (fig|6666666.1104745.peg.1578) and unknown genes or ((fig|6666666.1104745.peg.1199 or fig|6666666.1104745.peg.1577) and (fig|6666666.1104745.peg.1200 or fig|6666666.1104745.peg.1576)).
- Fumarate + Menaquinol 8 <=> Succinate + Menaquinone 8 in the c0sr. fumarate reductase (EC 1.3.99.1), encoded by fig|6666666.1104745.peg.1199 or fig|6666666.1104745.peg.1577 or unknown genes and (fig|6666666.1104745.peg.1578)) or ((fig|6666666.1104745.peg.1576 or fig|6666666.1104745.peg.1200) and (fig|6666666.1104745.peg.1199 or fig|6666666.1104745.peg.1577)).
- NADH + H+ + Menaquinone 8 => NAD + Menaquinol 8 in the c0sr. NADH dehydrogenase (menaquinone-8 & 0 protons) (EC 1.6.5.3), encoded by fig|6666666.1104745.peg.1421.
- DMSO + Menaquinol 8 <=> Methyl sulfide + H2O + Menaquinone 8 in the c0sr. Dimethyl sulfoxide reductase (Menaquinol 8), encoded by unknown gene and (fig|6666666.1104745.peg.2714) and (fig|6666666.1104745.peg.2709).
- DMSO + 2-Demethylmenaquinol 8 <=> H2O + Methyl sulfide + 2-Demethylmenaquinone 8 in the c0sr. Dimethyl sulfoxide reductase (Demethylmenaquinol 8), encoded by (fig|6666666.1104745.peg.2714) and (fig|6666666.1104745.peg.2709) and unknown gene.
- S-Adenosyl-L-methionine + 2-Demethylmenaquinone 8 <=> S-Adenosyl-homocysteine + H+ + Menaquinone 8 in the c0sr. S-adenosylmethione:2-demethylmenaquinone methyltransferase, encoded by unknown gene.
- Menaquinone 7 + H+ + S-Adenosyl-homocysteine <=> 2dmmq7 + S-Adenosyl-L-methionine in the c0sr. S-adenosylmethione:2-demthylmenaquinone methyltransferase (menaquinone 7), encoded by unknown gene.
- Glycerol-3-phosphate + Menaquinone 8 => Glycerone-phosphate + Menaquinol 8 in the c0sr. glycerol-3-phosphate dehydrogenase (menaquinone-8) (EC 1.1.99.5), encoded by (fig|6666666.1104745.peg.2670) and (fig|6666666.1104745.peg.2671).
- L-Lactate + Menaquinone 8 => Pyruvate + Menaquinol 8 in the c0sr. L-Lactate dehydrogenase (menaquinone) (EC 1.1.2.3), encoded by fig|6666666.1104745.peg.2141 or fig|6666666.1104745.peg.2504.
- glycogen(n-1) + ADPglucose <=> Glycogen + ADP in the c0sr. glycogen synthase (ADPGlc) (EC 2.4.1.21), encoded by fig|6666666.1104745.peg.2621.
- Phosphate + Glycogen => Glucose-1-phosphate + glycogen(n-1) in the c0sr. 1 4 alpha glucan branching enzyme, encoded by fig|6666666.1104745.peg.2619. Closed in the default model.
- Anthranilate + Malonyl-CoA <=> N-Malonylanthranilate + CoA in the c0br. Malonyl-CoA:anthranilate N-malonyltransferase (EC 2.3.1.113), encoded by fig|6666666.1104739.peg.686.
- S-Adenosyl-L-methionine + tRNA uridine <=> tRNA 3-(3-amino-3-carboxypropyl)-uridine + 2 H+ + 5-Methylthioadenosine in the c0br. S Adenosyl L methionine tRNA uridine 3 3 amino 3 carboxypropyltransferase (EC 2.5.1.25), encoded by fig|6666666.1104739.peg.484.
- S-Adenosyl-homocysteine + 5-Methyltetrahydropteroyltri-L-glutamate + H+ <=> Tetrahydropteroyltri-L-glutamate + S-Adenosyl-L-methionine in the c0br. Methyltransferase (EC 2.1.1.-), encoded by fig|6666666.1104739.peg.233.
- trans-Aconitate + S-Adenosyl-L-methionine <=> (E)-3-(Methoxycarbonyl)pent-2-enedioate + S-Adenosyl-homocysteine in the c0br. S adenosyl L methionine E prop 1 ene 1 2 3 tricarboxylate 2 O methyltransferase (EC 2.1.1.144), encoded by fig|6666666.1104739.peg.97.
- H+ + S-Adenosyl-homocysteine + Menaquinone 7 => 2dmmq7 + S-Adenosyl-L-methionine in the c0br. S-adenosylmethione:2-demthylmenaquinone methyltransferase (menaquinone 7), encoded by unknown gene.
- 2-Demethylmenaquinone 8 + S-Adenosyl-L-methionine => S-Adenosyl-homocysteine + H+ + Menaquinone 8 in the c0br. S-adenosylmethione:2-demethylmenaquinone methyltransferase, encoded by unknown gene.
- Menaquinol 8 + Fumarate <=> Menaquinone 8 + Succinate in the c0br. fumarate reductase (EC 1.3.99.1), encoded by fig|6666666.1104739.peg.5 or ((fig|6666666.1104739.peg.5) and (fig|6666666.1104739.peg.4)).
- 2-Demethylmenaquinol 8 + Fumarate <=> 2-Demethylmenaquinone 8 + Succinate in the c0br. fumarate reductase (EC 1.3.99.1), encoded by fig|6666666.1104739.peg.5 or ((fig|6666666.1104739.peg.4) and (fig|6666666.1104739.peg.5)).
- Protoporphyrin + 3 Succinate <=> 3 Fumarate + ProtoporphyrinogenIX in the c0br. protoporphyrinogen oxidase (anaerobic) (EC 1.3.3.4), encoded by unknown gene.
- L-Lactate + Menaquinone 8 => Pyruvate + Menaquinol 8 in the c0br. L-Lactate dehydrogenase (menaquinone) (EC 1.1.2.3), encoded by fig|6666666.1104739.peg.590.
- CO2 + PPi + 2dmmq7 + NADH + H+ => 1-4-Dihydroxy-2-naphthoate + all-trans-Heptaprenyl diphosphate + NAD in the c0br. 1 4 dihydroxy 2 naphthoate octaprenyltransferase, encoded by unknown gene.
- CoA + 1-4-Dihydroxy-2-naphthoate => Succinylbenzoyl-CoA in the c0br. O-Succinylbenzoyl-CoA 1,4-dihydroxy-2-naphthoate-lyase (EC 4.1.3.36), encoded by unknown gene.
- Isopentenyldiphosphate + all-trans-Heptaprenyl diphosphate => H+ + Farnesylfarnesylgeraniol + PPi in the c0br. rxn12008 (EC 2.5.1.-), encoded by unknown gene.
- H2CO3 + Holo-[carboxylase] + ATP <=> Carboxybiotin-carboxyl-carrier protein + ADP + Phosphate + H+ in the c0br. biotin-carboxyl-carrier-protein:carbon-dioxide ligase (ADP-forming) (EC 6.3.4.14), encoded by unknown genes and (fig|6666666.1104739.peg.1711 or fig|6666666.1104739.peg.1860) and (fig|6666666.1104739.peg.1860 or fig|6666666.1104739.peg.1711).
- Acetyl-CoA + Carboxybiotin-carboxyl-carrier protein => Malonyl-CoA + Holo-[carboxylase] in the c0br. Acetyl-CoA:carbon-dioxide ligase (ADP-forming) (EC 6.4.1.2), encoded by (fig|6666666.1104739.peg.1712) and (fig|6666666.1104739.peg.1712).
- 13-methyl-3-oxo-tetra-decanoyl-ACP + NADPH + H+ <=> 13-methyl-3-hydroxy-tetra-decanoyl-ACP + NADP in the c0br. 13-methyl-3-oxo-tetra-decanoyl-ACP:NADP+ oxidoreductase (EC 1.1.1.0), encoded by fig|6666666.1104739.peg.1248.
- 13-methyl-3-hydroxy-tetra-decanoyl-ACP => H2O + 13-methyl-trans-tetra-dec-2-enoyl-ACP in the c0br. 13-methyl-3-hydroxy-tetra-decanoyl-ACP hydro-lyase (EC 4.2.1.0), encoded by unknown gene.
- 13-methyl-trans-tetra-dec-2-enoyl-ACP + H+ + NADH => 13-methyl-tetra-decanoyl-ACP + NAD in the c0br. 13-methyl-trans-tetra-dec-2-enoyl-ACP:NAD+ oxidoreductase (A-specific) (EC 1.3.1.0), encoded by unknown gene.
- 13-methyl-tetra-decanoyl-ACP + Malonyl-acyl-carrierprotein- => CO2 + ACP + 15-methyl-3-oxo-hexa-decanoyl-ACP in the c0br. 13-methyl-tetra-decanoyl-ACP:malonyl-[acyl-carrier-protein] C-acyltransferase (decarboxylating) (EC 2.3.1.0), encoded by unknown gene.
- ACP + Myristoyl-CoA => Myristoyl-ACP + CoA in the c0br. Acyl carrier protein acetyltransferase, encoded by unknown gene.
- ACP + CO2 + Myristoyl-ACP + H2O + 2 NADP => Malonyl-acyl-carrierprotein- + Dodecanoyl-ACP + 2 NADPH + 2 H+ in the c0br. fatty-acyl-ACP synthase (n-C14:0ACP), mitochondrial, encoded by unknown gene.
- Malonyl-acyl-carrierprotein- + 6-methyl-octanoyl-ACP => 8-methyl-3-oxo-decanoyl-ACP + ACP + CO2 in the c0br. 6-methyl-octanoyl-ACP:malonyl-[acyl-carrier-protein] C-acyltransferase (decarboxylating) (EC 2.3.1.0), encoded by unknown gene.
- Isovaleryl-CoA + ACP => H+ + CoA + isovaleryl-ACP in the c0br. 3-methylbutanoyl-CoA:[acyl-carrier-protein] transferase (EC 2.3.1.0), encoded by unknown gene.
- isovaleryl-ACP + Malonyl-acyl-carrierprotein- => ACP + CO2 + 5-methyl-3-oxo-hexanoyl-ACP in the c0br. 3-methylbutanoyl-ACP:malonyl-[acyl-carrier-protein] C-acyltransferase (decarboxylating) (EC 2.3.1.0), encoded by unknown gene.
- 8 H2O + 16 NADP + 7 CO2 + 7 ACP + Octadecanoyl-ACP => 15 H+ + 16 NADPH + Acetoacetyl-ACP + 7 Malonyl-acyl-carrierprotein- in the c0br. Fatty acid biosynthesis n C18 0, encoded by unknown gene.
- 11-methyl-dodecanoyl-ACP + Malonyl-acyl-carrierprotein- => CO2 + ACP + 13-methyl-3-oxo-tetra-decanoyl-ACP in the c0br. 11-methyl-dodecanoyl-ACP:malonyl-[acyl-carrier-protein] C-acyltransferase (decarboxylating) (EC 2.3.1.0), encoded by unknown gene.
- 2-Methylbutyryl-CoA + ACP => 2-methylbutyryl-ACP + CoA + H+ in the c0br. 2-methylbutanoyl-CoA:[acyl-carrier-protein] transferase (EC 2.3.1.0), encoded by unknown gene.
- 2-methylbutyryl-ACP + Malonyl-acyl-carrierprotein- => CO2 + ACP + 4-methyl-3-oxo-hexanoyl-ACP in the c0br. 4-methyl-3-oxo-hexanoyl-ACP:malonyl-[acyl-carrier-protein] C-acyltransferase (decarboxylating) (EC 2.3.1.0), encoded by unknown gene.
- 4-methyl-3-oxo-hexanoyl-ACP + NADPH + H+ <=> 4-methyl-3-hydroxy-hexanoyl-ACP + NADP in the c0br. 4-methyl-3-oxo-hexanoyl-ACP:NADP+ oxidoreductase (EC 1.1.1.0), encoded by fig|6666666.1104739.peg.1248.
- 4-methyl-3-hydroxy-hexanoyl-ACP => 4-methyl-trans-hex-2-enoyl-ACP + H2O in the c0br. 4-methyl-3-hydroxy-hexanoyl-ACP hydro-lyase (EC 4.2.1.0), encoded by unknown gene.
- 4-methyl-trans-hex-2-enoyl-ACP + NADPH + H+ => NADP + 4-methyl-hexanoyl-ACP in the c0br. 4-methyl-trans-hex-2-enoyl-ACP:NADP+ oxidoreductase (A-specific) (EC 1.3.1.0), encoded by unknown gene.
- 4-methyl-hexanoyl-ACP + Malonyl-acyl-carrierprotein- => ACP + CO2 + 6-methyl-3-oxo-octanoyl-ACP in the c0br. 4-methyl-hexanoyl-ACP:malonyl-[acyl-carrier-protein] C-acyltransferase (decarboxylating) (EC 2.3.1.0), encoded by unknown gene.
- 6-methyl-3-oxo-octanoyl-ACP + NADPH + H+ <=> 6-methyl-3-hydroxy-octanoyl-ACP + NADP in the c0br. 6-methyl-3-oxo-octanoyl-ACP:NADP+ oxidoreductase (EC 1.1.1.0), encoded by fig|6666666.1104739.peg.1248.
- 6-methyl-3-hydroxy-octanoyl-ACP => 6-methyl-trans-oct-2-enoyl-ACP + H2O in the c0br. 6-methyl-3-hydroxy-octanoyl-ACP hydro-lyase (EC 4.2.1.0), encoded by unknown gene.
- 6-methyl-trans-oct-2-enoyl-ACP + H+ + NADH => NAD + 6-methyl-octanoyl-ACP in the c0br. 6-methyl-trans-oct-2-enoyl-ACP:NAD+ oxidoreductase (A-specific) (EC 1.3.1.0), encoded by unknown gene.
- 12-methyl-tetra-decanoyl-ACP + Malonyl-acyl-carrierprotein- => 14-methyl-3-oxo-hexa-decanoyl-ACP + CO2 + ACP in the c0br. 12-methyl-tetra-decanoyl-ACP:malonyl-[acyl-carrier-protein] C-acyltransferase (decarboxylating) (EC 2.3.1.0), encoded by unknown gene.
- 14-methyl-3-oxo-hexa-decanoyl-ACP + NADPH + H+ <=> 14-methyl-3-hydroxy-hexa-decanoyl-ACP + NADP in the c0br. 14-methyl-3-oxo-hexa-decanoyl-ACP:NADP+ oxidoreductase (EC 1.1.1.0), encoded by fig|6666666.1104739.peg.1248.
- 14-methyl-3-hydroxy-hexa-decanoyl-ACP => 14-methyl-trans-hexa-dec-2-enoyl-ACP + H2O in the c0br. 14-methyl-3-hydroxy-hexa-decanoyl-ACP hydro-lyase (EC 4.2.1.0), encoded by unknown gene.
- 14-methyl-trans-hexa-dec-2-enoyl-ACP + NADPH + H+ => 14-methyl-hexa-decanoyl-ACP + NADP in the c0br. 14-methyl-trans-hexa-dec-2-enoyl-ACP:NADP+ oxidoreductase (A-specific) (EC 1.3.1.0), encoded by unknown gene.
- 2 H+ + 14-methyl-hexa-decanoyl-ACP + CoA => ACP + fa12coa in the c0br. 14-methyl-hexa-decanoyl-ACP:[acyl-carrier-protein] transferase (EC 2.3.1.0), encoded by unknown gene.
- Malonyl-acyl-carrierprotein- + 5-methyl-hexanoyl-ACP => ACP + 7-methyl-3-oxo-octanoyl-ACP + CO2 in the c0br. 5-methyl-hexanoyl-ACP:malonyl-[acyl-carrier-protein] C-acyltransferase (decarboxylating) (EC 2.3.1.0), encoded by unknown gene.
- 7-methyl-3-oxo-octanoyl-ACP + NADPH + H+ <=> 7-methyl-3-hydroxy-octanoyl-ACP + NADP in the c0br. 7-methyl-3-oxo-octanoyl-ACP:NADP+ oxidoreductase (EC 1.1.1.0), encoded by fig|6666666.1104739.peg.1248.
- 7-methyl-3-hydroxy-octanoyl-ACP => 7-methyl-trans-oct-2-enoyl-ACP + H2O in the c0br. 7-methyl-3-hydroxy-octanoyl-ACP hydro-lyase (EC 4.2.1.0), encoded by unknown gene.
- 7-methyl-trans-oct-2-enoyl-ACP + H+ + NADPH => 7-methyl-octanoyl-ACP + NADP in the c0br. 7-methyl-trans-oct-2-enoyl-ACP:NADP+ oxidoreductase (A-specific) (EC 1.3.1.0), encoded by unknown gene.
- 7-methyl-octanoyl-ACP + Malonyl-acyl-carrierprotein- => 9-methyl-3-oxo-decanoyl-ACP + CO2 + ACP in the c0br. 7-methyl-octanoyl-ACP:malonyl-[acyl-carrier-protein] C-acyltransferase (decarboxylating) (EC 2.3.1.0), encoded by unknown gene.
- 9-methyl-3-oxo-decanoyl-ACP + NADPH + H+ <=> 9-methyl-3-hydroxy-decanoyl-ACP + NADP in the c0br. 9-methyl-3-oxo-decanoyl-ACP:NADP+ oxidoreductase (EC 1.1.1.0), encoded by fig|6666666.1104739.peg.1248.
- 9-methyl-3-hydroxy-decanoyl-ACP => 9-methyl-trans-dec-2-enoyl-ACP + H2O in the c0br. 9-methyl-3-hydroxy-decanoyl-ACP hydro-lyase (EC 4.2.1.0), encoded by unknown gene.
- 9-methyl-trans-dec-2-enoyl-ACP + H+ + NADH => 9-methyl-decanoyl-ACP + NAD in the c0br. 9-methyl-trans-dec-2-enoyl-ACP:NAD+ oxidoreductase (A-specific) (EC 1.3.1.0), encoded by unknown gene.
- 9-methyl-decanoyl-ACP + Malonyl-acyl-carrierprotein- => ACP + CO2 + 11-methyl-3-oxo-dodecanoyl-ACP in the c0br. 9-methyl-decanoyl-ACP:malonyl-[acyl-carrier-protein] C-acyltransferase (decarboxylating) (EC 2.3.1.0), encoded by unknown gene.
- 11-methyl-3-oxo-dodecanoyl-ACP + NADPH + H+ <=> 11-methyl-3-hydroxy-dodecanoyl-ACP + NADP in the c0br. 11-methyl-3-oxo-dodecanoyl-ACP:NADP+ oxidoreductase (EC 1.1.1.0), encoded by fig|6666666.1104739.peg.1248.
- 11-methyl-3-hydroxy-dodecanoyl-ACP => H2O + 11-methyl-trans-dodec-2-enoyl-ACP in the c0br. 11-methyl-3-hydroxy-dodecanoyl-ACP hydro-lyase (EC 4.2.1.0), encoded by unknown gene.
- 11-methyl-trans-dodec-2-enoyl-ACP + NADH + H+ => NAD + 11-methyl-dodecanoyl-ACP in the c0br. 11-methyl-trans-dodec-2-enoyl-ACP:NAD+ oxidoreductase (A-specific) (EC 1.3.1.0), encoded by unknown gene.
- 8-methyl-decanoyl-ACP + Malonyl-acyl-carrierprotein- => CO2 + ACP + 10-methyl-3-oxo-dodecanoyl-ACP in the c0br. 8-methyl-decanoyl-ACP:malonyl-[acyl-carrier-protein] C-acyltransferase (decarboxylating) (EC 2.3.1.0), encoded by unknown gene.
- 10-methyl-3-oxo-dodecanoyl-ACP + NADPH + H+ <=> 10-methyl-3-hydroxy-dodecanoyl-ACP + NADP in the c0br. 10-methyl-3-oxo-dodecanoyl-ACP:NADP+ oxidoreductase (EC 1.1.1.0), encoded by fig|6666666.1104739.peg.1248.
- 10-methyl-3-hydroxy-dodecanoyl-ACP => 10-methyl-trans-dodec-2-enoyl-ACP + H2O in the c0br. 10-methyl-3-hydroxy-dodecanoyl-ACP hydro-lyase (EC 4.2.1.0), encoded by unknown gene.
- NADPH + 10-methyl-trans-dodec-2-enoyl-ACP + H+ => 10-methyl-dodecanoyl-ACP + NADP in the c0br. 10-methyl-trans-dodec-2-enoyl-ACP:NADP+ oxidoreductase (A-specific) (EC 1.3.1.0), encoded by unknown gene.
- 10-methyl-dodecanoyl-ACP + Malonyl-acyl-carrierprotein- => CO2 + 12-methyl-3-oxo-tetra-decanoyl-ACP + ACP in the c0br. 10-methyl-dodecanoyl-ACP:malonyl-[acyl-carrier-protein] C-acyltransferase (decarboxylating) (EC 2.3.1.0), encoded by unknown gene.
- 12-methyl-3-oxo-tetra-decanoyl-ACP + NADPH + H+ <=> 12-methyl-3-hydroxy-tetra-decanoyl-ACP + NADP in the c0br. 12-methyl-3-oxo-tetra-decanoyl-ACP:NADP+ oxidoreductase (EC 1.1.1.0), encoded by fig|6666666.1104739.peg.1248.
- 12-methyl-3-hydroxy-tetra-decanoyl-ACP => 12-methyl-trans-tetra-dec-2-enoyl-ACP + H2O in the c0br. 12-methyl-3-hydroxy-tetra-decanoyl-ACP hydro-lyase (EC 4.2.1.0), encoded by unknown gene.
- H+ + 12-methyl-trans-tetra-dec-2-enoyl-ACP + NADH => 12-methyl-tetra-decanoyl-ACP + NAD in the c0br. 12-methyl-trans-tetra-dec-2-enoyl-ACP:NAD+ oxidoreductase (A-specific) (EC 1.3.1.0), encoded by unknown gene.
- 5-methyl-3-oxo-hexanoyl-ACP + NADPH + H+ <=> 5-methyl-3-hydroxy-hexanoyl-ACP + NADP in the c0br. 5-methyl-3-oxo-hexanoyl-ACP:NADP+ oxidoreductase (EC 1.1.1.0), encoded by fig|6666666.1104739.peg.1248.
- 5-methyl-3-hydroxy-hexanoyl-ACP => H2O + 5-methyl-trans-hex-2-enoyl-ACP in the c0br. 5-methyl-3-hydroxy-hexanoyl-ACP hydro-lyase (EC 4.2.1.0), encoded by unknown gene.
- 5-methyl-trans-hex-2-enoyl-ACP + H+ + NADPH => 5-methyl-hexanoyl-ACP + NADP in the c0br. 5-methyl-trans-hex-2-enoyl-ACP:NADP+ oxidoreductase (A-specific) (EC 1.3.1.0), encoded by unknown gene.
- 8-methyl-3-oxo-decanoyl-ACP + NADPH + H+ <=> 8-methyl-3-hydroxy-decanoyl-ACP + NADP in the c0br. 8-methyl-3-oxo-decanoyl-ACP:NADP+ oxidoreductase (EC 1.1.1.0), encoded by fig|6666666.1104739.peg.1248.
- 8-methyl-3-hydroxy-decanoyl-ACP => 8-methyl-trans-dec-2-enoyl-ACP + H2O in the c0br. 8-methyl-3-hydroxy-decanoyl-ACP hydro-lyase (EC 4.2.1.0), encoded by unknown gene.
- H+ + NADH + 8-methyl-trans-dec-2-enoyl-ACP => 8-methyl-decanoyl-ACP + NAD in the c0br. 8-methyl-trans-dec-2-enoyl-ACP:NAD+ oxidoreductase (A-specific) (EC 1.3.1.0), encoded by unknown gene.
- 15-methyl-3-oxo-hexa-decanoyl-ACP + NADPH + H+ <=> 15-methyl-3-hydroxy-hexa-decanoyl-ACP + NADP in the c0br. 15-methyl-3-oxo-hexa-decanoyl-ACP:NADP+ oxidoreductase (EC 1.1.1.0), encoded by fig|6666666.1104739.peg.1248.
- 15-methyl-3-hydroxy-hexa-decanoyl-ACP => 15-methyl-trans-hexa-dec-2-enoyl-ACP + H2O in the c0br. 15-methyl-3-hydroxy-hexa-decanoyl-ACP hydro-lyase (EC 4.2.1.0), encoded by unknown gene.
- H+ + 15-methyl-trans-hexa-dec-2-enoyl-ACP + NADPH => 15-methyl-hexa-decanoyl-ACP + NADP in the c0br. 15-methyl-trans-hexa-dec-2-enoyl-ACP:NADP+ oxidoreductase (A-specific) (EC 1.3.1.0), encoded by unknown gene.
- 15-methyl-hexa-decanoyl-ACP + CoA + 2 H+ => fa11coa + ACP in the c0br. 15-methyl-hexa-decanoyl-ACP:[acyl-carrier-protein] transferase (EC 2.3.1.0), encoded by unknown gene.